BiGGr 37762_6: Nucleotide Salvage Pathway
Organism: Escherichia coli B (genome 37762.6)
128 reactions and 81 genes.
The model file names no subsystems; reactions are grouped by the subsystem or pathway that their identifiers have in BiGG, VMH, KEGG or MetaCyc, so a group may be only a fragment of its pathway.

1. Ap5A hydrolase (AP5AH), EC 3.6.1.61
   P(1),P(5)-bis(5'-adenosyl) pentaphosphate(5-) + H2O -> ADP(3-) + ATP(4-) + 2 hydron  (cytosol)
   Genes: KJKPBCMM_00773

2. nucleoside-diphosphate kinase (ATP:dGDP) (NDPK5), EC 2.7.4.6
   ATP(4-) + dGDP(3-) <-> ADP(3-) + dGTP(4-)  (cytosol)
   Genes: KJKPBCMM_01162 or KJKPBCMM_03237

3. nucleoside-diphosphate kinase (ATP:dUDP) (NDPK6), EC 2.7.4.6
   ATP(4-) + dUDP(3-) <-> ADP(3-) + dUTP(4-)  (cytosol)
   Genes: KJKPBCMM_01162 or KJKPBCMM_03237

4. nucleoside-diphosphate kinase (ATP:dADP) (NDPK8), EC 2.7.4.6
   ATP(4-) + dADP(3-) <-> ADP(3-) + dATP(4-)  (cytosol)
   Genes: KJKPBCMM_01162 or KJKPBCMM_03237

5. adentylate kinase (ITP) (ADK4)
   adenosine 5'-monophosphate(2-) + ITP(4-) <-> ADP(3-) + IDP(3-)  (cytosol)
   Genes: KJKPBCMM_01162

6. UMP kinase (UMPK), EC 2.7.4.14, 2.7.4.22, 2.7.4.4
   ATP(4-) + uridine 5'-monophosphate(2-) <-> ADP(3-) + UDP(3-)  (cytosol)
   Genes: KJKPBCMM_01744 or KJKPBCMM_00892

7. nucleoside-diphosphate kinase (ATP:dCDP) (NDPK7), EC 2.7.4.6
   ATP(4-) + dCDP(3-) <-> ADP(3-) + dCTP(4-)  (cytosol)
   Genes: KJKPBCMM_01162 or KJKPBCMM_03237

8. adenylate kinase (ADK1), EC 2.7.4.3
   adenosine 5'-monophosphate(2-) + ATP(4-) <-> 2 ADP(3-)  (cytosol)
   Genes: KJKPBCMM_01162

9. nucleoside-diphosphate kinase (ATP:UDP) (NDPK2), EC 2.7.4.6
   ATP(4-) + UDP(3-) <-> ADP(3-) + UTP(4-)  (cytosol)
   Genes: KJKPBCMM_01162 or KJKPBCMM_03237

10. nucleoside-diphosphate kinase (ATP:CDP) (NDPK3), EC 2.7.4.6
   ATP(4-) + CDP(3-) <-> ADP(3-) + CTP(4-)  (cytosol)
   Genes: KJKPBCMM_03237 or KJKPBCMM_01162

11. nucleoside-diphosphate kinase (ATP:dTDP) (NDPK4), EC 2.7.4.6
   ATP(4-) + dTDP(3-) <-> ADP(3-) + dTTP(4-)  (cytosol)
   Genes: KJKPBCMM_01162 or KJKPBCMM_03237

12. deoxyguanylate kinase (dGMP:ATP) (DGK1), EC 2.7.4.12, 2.7.4.13, 2.7.4.8
   ATP(4-) + 2'-deoxyguanosine 5'-monophosphate(2-) <-> ADP(3-) + dGDP(3-)  (cytosol)
   Genes: KJKPBCMM_04343

13. dTMP kinase (DTMPK), EC 2.7.4.12, 2.7.4.13, 2.7.4.9
   ATP(4-) + dTMP(2-) <-> ADP(3-) + dTDP(3-)  (cytosol)
   Genes: KJKPBCMM_01927

14. nucleoside-diphosphate kinase (ATP:GDP) (NDPK1), EC 2.7.4.6
   ATP(4-) + GDP(3-) <-> ADP(3-) + GTP(4-)  (cytosol)
   Genes: KJKPBCMM_01162 or KJKPBCMM_03237

15. adentylate kinase (GTP) (ADK3), EC 2.7.4.10, 2.7.4.4
   adenosine 5'-monophosphate(2-) + GTP(4-) <-> ADP(3-) + GDP(3-)  (cytosol)
   Genes: KJKPBCMM_01162

16. cytidylate kinase (CMP) (CYTK1), EC 2.7.4.14, 2.7.4.25
   ATP(4-) + cytidine 5'-monophosphate(2-) <-> ADP(3-) + CDP(3-)  (cytosol)
   Genes: KJKPBCMM_01744

17. cytidylate kinase (dCMP) (CYTK2), EC 2.7.4.13, 2.7.4.14, 2.7.4.25
   ATP(4-) + 2'-deoxycytosine 5'-monophosphate(2-) <-> ADP(3-) + dCDP(3-)  (cytosol)
   Genes: KJKPBCMM_01744

18. guanylate kinase (GMP:ATP) (GK1), EC 2.7.4.8
   ATP(4-) + guanosine 5'-monophosphate(2-) <-> ADP(3-) + GDP(3-)  (cytosol)
   Genes: KJKPBCMM_04343

19. deoxyadenylate kinase (DADK), EC 2.7.4.11, 2.7.4.13, 2.7.4.3
   ATP(4-) + 2'-deoxyadenosine 5'-monophosphate(2-) <-> ADP(3-) + dADP(3-)  (cytosol)
   Genes: KJKPBCMM_01162

20. nucleoside-diphosphatase (GDP) (NDP3), EC 3.6.1.42, 3.6.1.5, 3.6.1.6
   GDP(3-) + H2O -> guanosine 5'-monophosphate(2-) + hydron + phosphate  (cytosol)
   Genes: KJKPBCMM_01966 or KJKPBCMM_04309

21. 5'-nucleotidase (GMP) (NTD9), EC 3.1.3.5
   guanosine 5'-monophosphate(2-) + H2O -> guanosine + phosphate  (cytosol)
   Genes: KJKPBCMM_03435 or KJKPBCMM_04079 or KJKPBCMM_01363

22. purine-nucleoside phosphorylase (Guanosine) (PUNP3), EC 2.4.2.1, 2.4.2.15
   guanosine + phosphate <-> guanine + alpha-D-ribose 1-phosphate(2-)  (cytosol)
   Genes: KJKPBCMM_00665

23. guanine phosphoribosyltransferase (GUAPRT), EC 2.4.2.22, 2.4.2.7, 2.4.2.8
   guanine + 5-O-phosphonato-alpha-D-ribofuranosyl diphosphate(5-) -> guanosine 5'-monophosphate(2-) + diphosphate(3-)  (cytosol)
   Genes: KJKPBCMM_00844 or KJKPBCMM_00964

24. nicotinate-nucleotide adenylyltransferase (NNATr), EC 2.7.7.1, 2.7.7.18
   ATP(4-) + hydron + nicotinate D-ribonucleotide(2-) <-> deamido-NAD(2-) + diphosphate(3-)  (cytosol)
   Genes: KJKPBCMM_01329

25. purine-nucleoside phosphorylase (Deoxyguanosine) (PUNP4), EC 2.4.2.1, 2.4.2.4
   2'-deoxyguanosine + phosphate <-> 2-deoxy-alpha-D-ribose 1-phosphate(2-) + guanine  (cytosol)
   Genes: KJKPBCMM_00665

26. thymidine phosphorylase (TMDPP), EC 2.4.2.2, 2.4.2.4
   phosphate + thymidine <-> 2-deoxy-alpha-D-ribose 1-phosphate(2-) + thymine  (cytosol)
   Genes: KJKPBCMM_00667

27. purine-nucleoside phosphorylase (Deoxyinosine) (PUNP6), EC 2.4.2.1, 2.4.2.4
   2'-deoxyinosine + phosphate <-> 2-deoxy-alpha-D-ribose 1-phosphate(2-) + hypoxanthine  (cytosol)
   Genes: KJKPBCMM_00665

28. hypoxanthine phosphoribosyltransferase (Hypoxanthine) (HXPRT), EC 2.4.2.8
   hypoxanthine + 5-O-phosphonato-alpha-D-ribofuranosyl diphosphate(5-) -> IMP(2-) + diphosphate(3-)  (cytosol)
   Genes: KJKPBCMM_00964 or KJKPBCMM_00844

29. 5'-nucleotidase (IMP) (NTD11), EC 3.1.3.5, 3.1.3.99
   H2O + IMP(2-) -> inosine + phosphate  (cytosol)
   Genes: KJKPBCMM_03435 or KJKPBCMM_04079

30. purine-nucleoside phosphorylase (Inosine) (PUNP5), EC 2.4.2.1, 2.4.2.15
   inosine + phosphate <-> hypoxanthine + alpha-D-ribose 1-phosphate(2-)  (cytosol)
   Genes: KJKPBCMM_00665

31. hypoxanthine dehydrogenase (HXAND), EC 1.17.1.4
   H2O + hypoxanthine + NAD(1-) -> hydron + NADH(2-) + 7H-xanthine  (cytosol)
   Genes: KJKPBCMM_03551 and KJKPBCMM_03552 and KJKPBCMM_03553

32. Adenosine deaminase (ADA), EC 3.5.4.4
   adenosine + H2O + hydron -> inosine + ammonium  (cytosol)
   Genes: KJKPBCMM_02416

33. insosine kinase (INSK), EC 2.7.1.73
   ATP(4-) + inosine -> ADP(3-) + hydron + IMP(2-)  (cytosol)
   Genes: KJKPBCMM_01165

34. Deoxyadenosine deaminase (DADA), EC 3.5.4.4
   2'-deoxyadenosine + H2O + hydron -> 2'-deoxyinosine + ammonium  (cytosol)
   Genes: KJKPBCMM_02416

35. adenine deaminase (ADD), EC 3.5.4.2
   adenine + H2O + hydron -> hypoxanthine + ammonium  (cytosol)
   Genes: KJKPBCMM_04379

36. cytidine deaminase (CYTD), EC 3.5.4.5
   cytidine + H2O + hydron -> ammonium + uridine  (cytosol)
   Genes: KJKPBCMM_02886

37. pyrimidine-nucleoside phosphorylase (uracil) (PYNP2r), EC 2.4.2.2, 2.4.2.3
   phosphate + uridine <-> alpha-D-ribose 1-phosphate(2-) + uracil  (cytosol)
   Genes: KJKPBCMM_00140

38. purine-nucleoside phosphorylase (Adenosine) (PUNP1), EC 2.4.2.1
   adenosine + phosphate <-> adenine + alpha-D-ribose 1-phosphate(2-)  (cytosol)
   Genes: KJKPBCMM_00665

39. adenine phosphoribosyltransferase (ADPT), EC 2.4.2.7, 2.4.2.8
   adenine + 5-O-phosphonato-alpha-D-ribofuranosyl diphosphate(5-) -> adenosine 5'-monophosphate(2-) + diphosphate(3-)  (cytosol)
   Genes: KJKPBCMM_01157

40. 5'-nucleotidase (AMP) (NTD7), EC 3.1.3.5
   adenosine 5'-monophosphate(2-) + H2O -> adenosine + phosphate  (cytosol)
   Genes: KJKPBCMM_03435 or KJKPBCMM_04079 or KJKPBCMM_01363

41. adenosine kinase (ADNK1), EC 2.7.1.20, 2.7.1.74
   adenosine + ATP(4-) -> ADP(3-) + adenosine 5'-monophosphate(2-) + hydron  (cytosol)
   Genes: KJKPBCMM_01162

42. AMP nucleosidase (AMPN), EC 3.2.2.4
   adenosine 5'-monophosphate(2-) + H2O -> adenine + D-ribofuranose 5-phosphate(2-)  (cytosol)
   Genes: KJKPBCMM_02731

43. deoxycytidine deaminase (DCYTD), EC 3.5.4.5
   2'-deoxycytidine + H2O + hydron -> 2'-deoxyuridine + ammonium  (cytosol)
   Genes: KJKPBCMM_02886

44. deoxyuridine kinase (ATP:Deoxyuridine) (DURIK1), EC 2.7.1.145, 2.7.1.21
   ATP(4-) + 2'-deoxyuridine -> ADP(3-) + dUMP(2-) + hydron  (cytosol)
   Genes: KJKPBCMM_02051

45. thymidylate synthase (TMDS), EC 2.1.1.45
   dUMP(2-) + (6R)-5,10-methylenetetrahydrofolate(2-) -> dihydrofolate(2-) + dTMP(2-)  (cytosol)
   Genes: KJKPBCMM_03520

46. 5'-nucleotidase (dTMP) (NTD5), EC 3.1.3.35, 3.1.3.5, 3.1.3.89
   dTMP(2-) + H2O -> phosphate + thymidine  (cytosol)
   Genes: KJKPBCMM_03435 or KJKPBCMM_00676 or KJKPBCMM_03033

47. thymidine kinase (ATP:thymidine) (TMDK1), EC 2.7.1.145, 2.7.1.21
   ATP(4-) + thymidine -> ADP(3-) + dTMP(2-) + hydron  (cytosol)
   Genes: KJKPBCMM_02051

48. dCTP deaminase (DCTPD), EC 3.5.4.13
   dCTP(4-) + H2O + hydron -> dUTP(4-) + ammonium  (cytosol)
   Genes: KJKPBCMM_02807

49. dUTP diphosphatase (DUTPDP), EC 3.6.1.-, 3.6.1.23, 3.6.1.9
   dUTP(4-) + H2O -> dUMP(2-) + hydron + diphosphate(3-)  (cytosol)
   Genes: KJKPBCMM_04335 or KJKPBCMM_02994

50. 5'-nucleotidase (dUMP) (NTD1), EC 3.1.3.5, 3.1.3.89
   dUMP(2-) + H2O -> 2'-deoxyuridine + phosphate  (cytosol)
   Genes: KJKPBCMM_03435 or KJKPBCMM_00676 or KJKPBCMM_03033

51. Cytosine deaminase (CSND), EC 3.5.4.1
   cytosine + H2O + hydron -> ammonium + uracil  (cytosol)
   Genes: KJKPBCMM_01024

52. uracil phosphoribosyltransferase (UPPRT), EC 2.4.2.9
   5-O-phosphonato-alpha-D-ribofuranosyl diphosphate(5-) + uracil -> diphosphate(3-) + uridine 5'-monophosphate(2-)  (cytosol)
   Genes: KJKPBCMM_03216

53. 5'-nucleotidase (UMP) (NTD2), EC 3.1.3.5
   H2O + uridine 5'-monophosphate(2-) -> phosphate + uridine  (cytosol)
   Genes: KJKPBCMM_03435 or KJKPBCMM_00676 or KJKPBCMM_01363

54. uridine kinase (GTP:Uridine) (URIK2), EC 2.7.1.48
   GTP(4-) + uridine -> GDP(3-) + hydron + uridine 5'-monophosphate(2-)  (cytosol)
   Genes: KJKPBCMM_02808

55. Pyruvate Kinase (Anaerobic, GTP forming) (PYK3), EC 2.7.1.40
   GDP(3-) + hydron + phosphonatoenolpyruvate -> GTP(4-) + pyruvate  (cytosol)
   Genes: KJKPBCMM_02656

56. Nucleoside triphosphate tripolyhydrolase (NTPTP2)
   GTP(4-) + H2O -> guanosine + triphosphate(4-)  (cytosol)
   Genes: KJKPBCMM_00882

57. guanosine kinase (GSNK), EC 2.7.1.73
   ATP(4-) + guanosine -> ADP(3-) + guanosine 5'-monophosphate(2-) + hydron  (cytosol)
   Genes: KJKPBCMM_01165

58. dihydrouracil dehydrogenase (NAD) (DURADx), EC 1.3.1.1
   5,6-dihydrouracil + NAD(1-) <-> hydron + NADH(2-) + uracil  (cytosol)
   Genes: KJKPBCMM_02890 and KJKPBCMM_02889

59. 3-aminoacrylate hydrolase (3AMACHYD), EC 3.5.1.-
   (Z)-3-aminoacrylate + H2O + hydron -> 3-oxopropanoate + ammonium  (cytosol)
   Genes: KJKPBCMM_01844

60. malonic semialdehyde reductase (MSAR), EC 1.1.1.-, 1.1.1.298
   hydron + 3-oxopropanoate + NADPH(4-) -> 3-hydroxypropionate + NADP(3-)  (cytosol)
   Genes: KJKPBCMM_01843 or KJKPBCMM_02341

61. Pyruvate Kinase (Anaerobic, CTP forming) (PYK4), EC 2.7.1.40
   CDP(3-) + hydron + phosphonatoenolpyruvate -> CTP(4-) + pyruvate  (cytosol)
   Genes: KJKPBCMM_02656

62. Nucleoside triphosphate pyrophosphorylase (ctp) (NTPP4), EC 3.6.1.65, 3.6.1.8, 3.6.1.9
   CTP(4-) + H2O -> cytidine 5'-monophosphate(2-) + hydron + diphosphate(3-)  (cytosol)
   Genes: KJKPBCMM_02557 or KJKPBCMM_03467

63. 5'-nucleotidase (CMP) (NTD4), EC 3.1.3.5, 3.1.3.91
   cytidine 5'-monophosphate(2-) + H2O -> cytidine + phosphate  (cytosol)
   Genes: KJKPBCMM_03435 or KJKPBCMM_01363

64. cytidine kinase (ATP) (CYTDK1), EC 2.7.1.213, 2.7.1.48
   ATP(4-) + cytidine -> ADP(3-) + cytidine 5'-monophosphate(2-) + hydron  (cytosol)
   Genes: KJKPBCMM_02808

65. CMP nucleosidase (CMPN), EC 3.2.2.10
   cytidine 5'-monophosphate(2-) + H2O -> cytosine + D-ribofuranose 5-phosphate(2-)  (cytosol)

66. Ap4A synthetase (AP4AS), EC 2.7.7
   2 ATP(4-) + hydron -> P(1),P(4)-bis(5'-adenosyl) tetraphosphate(4-) + diphosphate(3-)  (cytosol)
   Genes: KJKPBCMM_00456

67. Ap4A hydrolase (AP4AH), EC 3.6.1.41
   P(1),P(4)-bis(5'-adenosyl) tetraphosphate(4-) + H2O -> 2 ADP(3-) + 2 hydron  (cytosol)
   Genes: KJKPBCMM_00773

68. Pyruvate Kinase (Anaerobic, UTP forming) (PYK2), EC 2.7.1.40
   hydron + phosphonatoenolpyruvate + UDP(3-) -> pyruvate + UTP(4-)  (cytosol)
   Genes: KJKPBCMM_02656

69. Nucleoside triphosphate pyrophosphorylase (utp) (NTPP8), EC 3.6.1.8, 3.6.1.9
   H2O + UTP(4-) -> hydron + diphosphate(3-) + uridine 5'-monophosphate(2-)  (cytosol)
   Genes: KJKPBCMM_03467 or KJKPBCMM_03925

70. Pyruvate Kinase (Anaerobic, dTTP forming) (PYK6)
   dTDP(3-) + hydron + phosphonatoenolpyruvate -> dTTP(4-) + pyruvate  (cytosol)
   Genes: KJKPBCMM_02656

71. Nucleoside triphosphate pyrophosphorylase (dttp) (NTPP7), EC 3.6.1.19, 3.6.1.9
   dTTP(4-) + H2O -> dTMP(2-) + hydron + diphosphate(3-)  (cytosol)
   Genes: KJKPBCMM_03467 or KJKPBCMM_02994 or KJKPBCMM_03925

72. pyrimidine oxygenase (PYROX)
   hydron + NADH(2-) + dioxygen + uracil -> NAD(1-) + ureidoperacrylic acid  (cytosol)
   Genes: KJKPBCMM_01842 and KJKPBCMM_01847

73. xanthine dehydrogenase (XAND), EC 1.17.1.4
   H2O + NAD(1-) + 7H-xanthine -> hydron + NADH(2-) + 7H-purine-2,6,8-triol  (cytosol)
   Genes: KJKPBCMM_03551 and KJKPBCMM_03552 and KJKPBCMM_03553

74. dATP amine hydrolysis (spontaneous) (DATPHs)
   dATP(4-) + H2O + hydron -> dITP(4-) + ammonium  (cytosol)
   Genes: none (spontaneous)

75. Nucleoside triphosphate pyrophosphorylase (ditp) (NTPP10), EC 3.6.1.-, 3.6.1.66
   dITP(4-) + H2O -> 2'-deoxyinosine 5'-phosphate(2-) + hydron + diphosphate(3-)  (cytosol)
   Genes: KJKPBCMM_03638

76. 5'-nucleotidase (dIMP) (NTD12)
   2'-deoxyinosine 5'-phosphate(2-) + H2O -> 2'-deoxyinosine + phosphate  (cytosol)
   Genes: KJKPBCMM_03435 or KJKPBCMM_03033 or KJKPBCMM_04079

77. ATP amine hydrolysis (spontaneous) (ATPHs), EC 3.5.4.17, 3.5.4.18
   ATP(4-) + H2O + hydron -> ITP(4-) + ammonium  (cytosol)
   Genes: none (spontaneous)

78. nucleoside-triphosphatase (ITP) (NTP10), EC 3.6.1, 3.6.1.5
   H2O + ITP(4-) -> hydron + IDP(3-) + phosphate  (cytosol)
   Genes: KJKPBCMM_00488 or KJKPBCMM_00654

79. GTP amine hydrolysis (spontaneous) (GTPHs)
   GTP(4-) + H2O + hydron -> ammonium + XTP(4-)  (cytosol)
   Genes: none (spontaneous)

80. nucleoside-triphosphatase (XTP) (NTP12), EC 3.6.1
   H2O + XTP(4-) -> hydron + phosphate + XDP(3-)  (cytosol)
   Genes: KJKPBCMM_00654

81. carbamate deaminase (CBMD), EC 3.5.1.110, 4.2.1.104
   carbamate + 2 hydron -> CO2 + ammonium  (cytosol)
   Genes: none (spontaneous)

82. nucleoside-triphosphatase (dITP) (NTP11)
   dITP(4-) + H2O -> 2'-deoxyinosine 5'-diphosphate(3-) + hydron + phosphate  (cytosol)
   Genes: KJKPBCMM_00654

83. peroxyaminoacrylate reductase (POAACR)
   NADH(2-) + (Z)-3-aminoperacrylic acid -> (Z)-3-aminoacrylate + H2O + NAD(1-)  (cytosol)
   Genes: KJKPBCMM_01845

84. peroxyureidoacrylate hydrolase (URACPAH), EC 3.5.1.110
   H2O + ureidoperacrylic acid -> carbamate + hydron + (Z)-3-aminoperacrylic acid  (cytosol)
   Genes: KJKPBCMM_01846

85. nucleoside-triphosphatase (CTP) (NTP5), EC 3.6.1.15, 3.6.1.5
   CTP(4-) + H2O -> CDP(3-) + hydron + phosphate  (cytosol)
   Genes: KJKPBCMM_00488

86. nucleoside-diphosphatase (CDP) (CDPPH), EC 3.6.1.5, 3.6.1.6
   CDP(3-) + H2O -> cytidine 5'-monophosphate(2-) + hydron + phosphate  (cytosol)
   Genes: KJKPBCMM_04309

87. nucleoside-triphosphatase (GTP) (NTP3), EC 3.6.1.15, 3.6.1.5, 3.6.5.1
   GTP(4-) + H2O -> GDP(3-) + hydron + phosphate  (cytosol)
   Genes: KJKPBCMM_00488 or KJKPBCMM_03417 or KJKPBCMM_03588 or KJKPBCMM_02918 or KJKPBCMM_04282 or KJKPBCMM_00500

88. diguanylate cyclase (DGUNC)
   2 GTP(4-) -> c-di-GMP(2-) + 2 diphosphate(3-)  (cytosol)
   Genes: KJKPBCMM_02160 or KJKPBCMM_02591 or KJKPBCMM_02337 or KJKPBCMM_01860 or KJKPBCMM_02290 or (KJKPBCMM_02809 and KJKPBCMM_01068)

89. purine-nucleoside phosphorylase (Xanthosine) (PUNP7), EC 2.4.2.-, 2.4.2.1
   phosphate + xanthosine <-> alpha-D-ribose 1-phosphate(2-) + 7H-xanthine  (cytosol)
   Genes: GAP

90. xanthine phosphoribosyltransferase (XPPT), EC 2.4.2.22, 2.4.2.8
   5-O-phosphonato-alpha-D-ribofuranosyl diphosphate(5-) + 7H-xanthine -> diphosphate(3-) + 5'-xanthylate(2-)  (cytosol)
   Genes: KJKPBCMM_00964

91. 5'-nucleotidase (XMP) (NTD10), EC 3.1.3.5
   H2O + 5'-xanthylate(2-) -> phosphate + xanthosine  (cytosol)
   Genes: KJKPBCMM_03435

92. Xanthosine hydrolase (XTSNH), EC 3.2.2.1
   H2O + xanthosine -> D-ribofuranose + 7H-xanthine  (cytosol)
   Genes: KJKPBCMM_00753

93. Inosine hydrolase (INSH), EC 3.2.2.1, 3.2.2.2, 3.2.2.8
   H2O + inosine -> hypoxanthine + D-ribofuranose  (cytosol)
   Genes: KJKPBCMM_00753

94. Nucleoside triphosphate pyrophosphorylase (dctp) (NTPP3), EC 3.6.1.12, 3.6.1.65, 3.6.1.9
   dCTP(4-) + H2O -> 2'-deoxycytosine 5'-monophosphate(2-) + hydron + diphosphate(3-)  (cytosol)
   Genes: KJKPBCMM_02994 or KJKPBCMM_03467 or KJKPBCMM_02557

95. 5'-nucleotidase (dCMP) (NTD3), EC 3.1.3.5, 3.1.3.89
   2'-deoxycytosine 5'-monophosphate(2-) + H2O -> 2'-deoxycytidine + phosphate  (cytosol)
   Genes: KJKPBCMM_03435 or KJKPBCMM_03033

96. nucleoside-diphosphatase (UDP) (NDP7), EC 3.1.3.2, 3.6.1.5, 3.6.1.6
   H2O + UDP(3-) -> hydron + phosphate + uridine 5'-monophosphate(2-)  (cytosol)
   Genes: KJKPBCMM_04309

97. Nucleoside triphosphate pyrophosphorylase (datp) (NTPP5), EC 3.6.1.19, 3.6.1.9
   dATP(4-) + H2O -> 2'-deoxyadenosine 5'-monophosphate(2-) + hydron + diphosphate(3-)  (cytosol)
   Genes: KJKPBCMM_02667 or KJKPBCMM_03467

98. 5'-nucleotidase (dAMP) (NTD6), EC 3.1.3.5, 3.1.3.89
   2'-deoxyadenosine 5'-monophosphate(2-) + H2O -> 2'-deoxyadenosine + phosphate  (cytosol)
   Genes: KJKPBCMM_03435 or KJKPBCMM_03033

99. Nucleoside triphosphate pyrophosphorylase (dgtp) (NTPP1), EC 3.6.1.-, 3.6.1.19, 3.6.1.9
   dGTP(4-) + H2O -> 2'-deoxyguanosine 5'-monophosphate(2-) + hydron + diphosphate(3-)  (cytosol)
   Genes: KJKPBCMM_00820 or KJKPBCMM_03467

100. 5'-nucleotidase (dGMP) (NTD8), EC 3.1.3.5, 3.1.3.89
   2'-deoxyguanosine 5'-monophosphate(2-) + H2O -> 2'-deoxyguanosine + phosphate  (cytosol)
   Genes: KJKPBCMM_03435 or KJKPBCMM_03033 or KJKPBCMM_04079

101. Nucleoside triphosphate tripolyhydrolase (NTPTP1), EC 3.1.5.1
   dGTP(4-) + H2O -> 2'-deoxyguanosine + triphosphate(4-)  (cytosol)
   Genes: KJKPBCMM_00882

102. Nucleoside triphosphate pyrophosphorylase (atp) (NTPP6), EC 3.6.1.8, 3.6.1.9
   ATP(4-) + H2O -> adenosine 5'-monophosphate(2-) + hydron + diphosphate(3-)  (cytosol)
   Genes: KJKPBCMM_03467 or KJKPBCMM_01739

103. adenylate cyclase (ADNCYC), EC 4.6.1.1
   ATP(4-) -> 3',5'-cyclic AMP(1-) + diphosphate(3-)  (cytosol)
   Genes: KJKPBCMM_00104

104. 3',5'-cyclic-nucleotide phosphodiesterase (PDE1), EC 3.1.4.17, 3.1.4.53
   3',5'-cyclic AMP(1-) + H2O -> adenosine 5'-monophosphate(2-) + hydron  (cytosol)
   Genes: KJKPBCMM_02289 or KJKPBCMM_03720

105. Gp4G hydrolase (GP4GH)
   P(1),P(4)-bis(5'-guanosyl) tetraphosphate(4-) + H2O -> 2 GDP(3-) + 2 hydron  (cytosol)
   Genes: KJKPBCMM_00773

106. nucleoside-triphosphatase (GTP) (periplasm) (NTP3pp), EC 3.6.1.15, 3.6.1.5, 3.6.5.1
   GTP(4-) + H2O -> GDP(3-) + hydron + phosphate  (periplasm)
   Genes: KJKPBCMM_01815

107. 5'-nucleotidase (dGMP) (NTD8pp), EC 3.1.3.5, 3.1.3.89
   2'-deoxyguanosine 5'-monophosphate(2-) + H2O -> 2'-deoxyguanosine + phosphate  (periplasm)
   Genes: KJKPBCMM_00377 or KJKPBCMM_01168

108. 2',3'-cyclic-nucleotide phosphodiesterase (UMP) (periplasm) (23PDE2pp), EC 3.1.4.16
   2',3'-cyclic UMP(1-) + H2O -> 3'-UMP(2-) + hydron  (periplasm)
   Genes: KJKPBCMM_00545

109. 3'-nucleotidase (UMP) (periplasm) (3NTD2pp), EC 3.1.3.6
   3'-UMP(2-) + H2O -> phosphate + uridine  (periplasm)
   Genes: KJKPBCMM_00545 or KJKPBCMM_01066

110. 2',3'-cyclic-nucleotide phosphodiesterase (CMP) (periplasm) (23PDE4pp), EC 3.1.4.16
   2',3'-cyclic CMP(1-) + H2O -> 3'-CMP(2-) + hydron  (periplasm)
   Genes: KJKPBCMM_00545

111. 3'-nucleotidase (CMP) (periplasm) (3NTD4pp), EC 3.1.3.6
   3'-CMP(2-) + H2O -> cytidine + phosphate  (periplasm)
   Genes: KJKPBCMM_00545 or KJKPBCMM_01066 or KJKPBCMM_01066

112. 2',3'-cyclic-nucleotide phosphodiesterase (GMP) (periplasm) (23PDE9pp), EC 3.1.4.16
   2',3'-cyclic GMP(1-) + H2O -> guanosine 3'-monophosphate(2-) + hydron  (periplasm)
   Genes: KJKPBCMM_00545

113. 3'-nucleotidase (GMP) (periplasm) (3NTD9pp), EC 3.1.3.6
   guanosine 3'-monophosphate(2-) + H2O -> guanosine + phosphate  (periplasm)
   Genes: KJKPBCMM_00545 or KJKPBCMM_01066

114. 5'-nucleotidase (XMP) (NTD10pp), EC 3.1.3.5
   H2O + 5'-xanthylate(2-) -> phosphate + xanthosine  (periplasm)
   Genes: KJKPBCMM_00377 or KJKPBCMM_01168

115. 5'-nucleotidase (dUMP) (NTD1pp), EC 3.1.3.5, 3.1.3.89
   dUMP(2-) + H2O -> 2'-deoxyuridine + phosphate  (periplasm)
   Genes: KJKPBCMM_01168 or KJKPBCMM_00377

116. 5'-nucleotidase (UMP) (NTD2pp), EC 3.1.3.5
   H2O + uridine 5'-monophosphate(2-) -> phosphate + uridine  (periplasm)
   Genes: KJKPBCMM_00377 or KJKPBCMM_01168 or KJKPBCMM_01066

117. 5'-nucleotidase (dCMP) (NTD3pp), EC 3.1.3.5, 3.1.3.89
   2'-deoxycytosine 5'-monophosphate(2-) + H2O -> 2'-deoxycytidine + phosphate  (periplasm)
   Genes: KJKPBCMM_01168 or KJKPBCMM_00377

118. 5'-nucleotidase (CMP) (NTD4pp), EC 3.1.3.5, 3.1.3.91
   cytidine 5'-monophosphate(2-) + H2O -> cytidine + phosphate  (periplasm)
   Genes: KJKPBCMM_01168 or KJKPBCMM_00377 or KJKPBCMM_01066

119. 5'-nucleotidase (dTMP) (NTD5pp), EC 3.1.3.35, 3.1.3.5, 3.1.3.89
   dTMP(2-) + H2O -> phosphate + thymidine  (periplasm)
   Genes: KJKPBCMM_00377 or KJKPBCMM_01168

120. 5'-nucleotidase (dAMP) (NTD6pp), EC 3.1.3.5, 3.1.3.89
   2'-deoxyadenosine 5'-monophosphate(2-) + H2O -> 2'-deoxyadenosine + phosphate  (periplasm)
   Genes: KJKPBCMM_01168 or KJKPBCMM_00377

121. 5'-nucleotidase (AMP) (NTD7pp), EC 3.1.3.5
   adenosine 5'-monophosphate(2-) + H2O -> adenosine + phosphate  (periplasm)
   Genes: KJKPBCMM_01168 or KJKPBCMM_00377 or KJKPBCMM_01066

122. 5'-nucleotidase (GMP) (NTD9pp), EC 3.1.3.5
   guanosine 5'-monophosphate(2-) + H2O -> guanosine + phosphate  (periplasm)
   Genes: KJKPBCMM_01168 or KJKPBCMM_00377 or KJKPBCMM_01066

123. 5'-nucleotidase (dIMP) (periplasm) (NTD12pp)
   2'-deoxyinosine 5'-phosphate(2-) + H2O -> 2'-deoxyinosine + phosphate  (periplasm)
   Genes: KJKPBCMM_01168 or KJKPBCMM_00377

124. 2',3'-cyclic-nucleotide phosphodiesterase (AMP) (periplasm) (23PDE7pp), EC 3.1.4.16
   2',3'-cyclic AMP(1-) + H2O -> 3'-AMP(2-) + hydron  (periplasm)
   Genes: KJKPBCMM_00545

125. 3'-nucleotidase (AMP) (periplasm) (3NTD7pp), EC 3.1.3.6
   3'-AMP(2-) + H2O -> adenosine + phosphate  (periplasm)
   Genes: KJKPBCMM_00545 or KJKPBCMM_01066

126. 5'-nucleotidase (IMP) (NTD11pp), EC 3.1.3.5, 3.1.3.99
   H2O + IMP(2-) -> inosine + phosphate  (periplasm)
   Genes: KJKPBCMM_01168 or KJKPBCMM_00377

127. 3',5'-cyclic-nucleotide phosphodiesterase (PDE4), EC 3.1.4.17, 3.1.4.35
   3',5'-cyclic GMP(1-) + H2O -> guanosine 5'-monophosphate(2-) + hydron  (cytosol)
   Genes: KJKPBCMM_02289

128. linear diguanylate phosphodiesterase (LDGUNPD)
   pGpG(3-) + H2O -> 2 guanosine 5'-monophosphate(2-) + hydron  (cytosol)
   Genes: KJKPBCMM_02104

Genes: KJKPBCMM_00964, KJKPBCMM_00844, KJKPBCMM_01162, KJKPBCMM_03237, KJKPBCMM_00140, KJKPBCMM_01966, KJKPBCMM_04309, KJKPBCMM_00667, KJKPBCMM_00820, KJKPBCMM_03467, KJKPBCMM_02808, KJKPBCMM_00882, KJKPBCMM_00665, KJKPBCMM_03520, KJKPBCMM_02051, KJKPBCMM_01165, KJKPBCMM_03435, KJKPBCMM_00676, KJKPBCMM_01363, KJKPBCMM_03033, KJKPBCMM_01744, KJKPBCMM_00892, KJKPBCMM_03216, KJKPBCMM_04079, KJKPBCMM_01157, KJKPBCMM_02416, KJKPBCMM_04379, KJKPBCMM_04343, KJKPBCMM_01927, KJKPBCMM_02731, KJKPBCMM_02994, KJKPBCMM_02557, KJKPBCMM_01739, KJKPBCMM_03925, KJKPBCMM_02886, KJKPBCMM_02807, KJKPBCMM_01024, KJKPBCMM_01329, KJKPBCMM_00773, KJKPBCMM_00104, KJKPBCMM_00488, KJKPBCMM_03417, KJKPBCMM_03588, KJKPBCMM_02918, KJKPBCMM_04282, KJKPBCMM_00500, KJKPBCMM_01815, KJKPBCMM_00377, KJKPBCMM_01168, KJKPBCMM_00545, KJKPBCMM_01066, KJKPBCMM_03638, KJKPBCMM_00753, KJKPBCMM_02667, KJKPBCMM_03551, KJKPBCMM_03552, KJKPBCMM_03553, KJKPBCMM_04335, KJKPBCMM_02289, KJKPBCMM_03720, KJKPBCMM_00654, KJKPBCMM_02890, KJKPBCMM_02889, KJKPBCMM_02160, KJKPBCMM_02591, KJKPBCMM_02337, KJKPBCMM_01860, KJKPBCMM_02290, KJKPBCMM_02809, KJKPBCMM_01068, KJKPBCMM_01844, KJKPBCMM_02104, KJKPBCMM_01843, KJKPBCMM_02341, KJKPBCMM_02656, KJKPBCMM_01846, KJKPBCMM_00456, KJKPBCMM_01845, KJKPBCMM_01842, KJKPBCMM_01847, GAP